# Propanoate metabolism - Burkholderia thailandensis MSMB121
KEGG pathway btd00640
Organism: Burkholderia thailandensis MSMB121 (Prokaryotes > Bacteria > Betaproteobacteria > Burkholderia)
Derived from the reference map by orthology, which does not show that the pathway is active here.
Class: Metabolism > Carbohydrate metabolism

[Methylcitrate cycle (module M00982, complete in this genome)]
Step 1: Oxaloacetate + Propanoyl-CoA <=> 2-Methylcitrate. 2-Methylcitrate + CoA <=> Propanoyl-CoA + Oxaloacetate + H2O (R00931, EC 2.3.3.5). Catalysed by 2-methylcitrate synthase: BTI_4522.
Step 2: 2-Methylcitrate => 2-Methyl-trans-aconitate. 2-Methylcitrate <=> 2-Methyl-trans-aconitate + H2O (R11263, EC 4.2.1.117). Catalysed by 2-methylcitrate dehydratase (2-methyl-trans-aconitate forming): acnD (BTI_4521).
Step 3: 2-Methyl-trans-aconitate <=> (Z)-But-2-ene-1,2,3-tricarboxylate (R11264, EC 5.3.3.-). Catalysed by 2-methylaconitate isomerase: prpF (BTI_4520).
* Alternative to steps 2-3: 2-Methylcitrate => (Z)-But-2-ene-1,2,3-tricarboxylate. 2-Methylcitrate <=> (Z)-But-2-ene-1,2,3-tricarboxylate + H2O (R04424, EC 4.2.1.79). Catalysed by 2-methylcitrate dehydratase: prpD (BTI_4236), BTI_4580.
Step 4: (Z)-But-2-ene-1,2,3-tricarboxylate <=> (2S,3R)-3-Hydroxybutane-1,2,3-tricarboxylate. (2S,3R)-3-Hydroxybutane-1,2,3-tricarboxylate <=> (Z)-But-2-ene-1,2,3-tricarboxylate + H2O (R04425, EC 4.2.1.99). Catalysed by aconitate hydratase A / 2-methylisocitrate dehydratase: acnA (BTI_4237).
Step 5: (2S,3R)-3-Hydroxybutane-1,2,3-tricarboxylate <=> Succinate. (2S,3R)-3-Hydroxybutane-1,2,3-tricarboxylate <=> Pyruvate + Succinate (R00409, EC 4.1.3.30). Catalysed by isocitrate/methylisocitrate lyase: aceA (BTI_1443); methylisocitrate lyase: prpB (BTI_4523).
Step 6: Succinate => Fumarate. Quinone + Succinate <=> Hydroquinone + Fumarate (R02164, EC 1.3.5.1). Catalysed by succinate dehydrogenase flavoprotein subunit: sdhA (BTI_4229); succinate dehydrogenase iron-sulfur subunit: BTI_4228; succinate dehydrogenase cytochrome b subunit: sdhC (BTI_4231); succinate dehydrogenase membrane anchor subunit: sdhD (BTI_4230).
Step 7: Fumarate => (S)-Malate. (S)-Malate <=> Fumarate + H2O (R01082, EC 4.2.1.2). Catalysed by fumarate hydratase, class I: BTI_4350; fumarate hydratase, class II: fumC (BTI_1156).
Step 8: (S)-Malate => Oxaloacetate. (S)-Malate + NAD+ <=> Oxaloacetate + NADH + H+ (R00342, EC 1.1.1.37). Catalysed by malate dehydrogenase: mdh (BTI_4233).

[Further reactions]
* Propenoyl-CoA <=> 3-Hydroxypropionyl-CoA. 3-Hydroxypropionyl-CoA <=> Propenoyl-CoA + H2O (R03045, EC 4.2.1.17). Catalysed by enoyl-CoA hydratase: BTI_561; 3-hydroxyacyl-CoA dehydrogenase / enoyl-CoA hydratase / 3-hydroxybutyryl-CoA epimerase: BTI_64.
* 3-Oxopropanoate => Acetyl-CoA. 3-Oxopropanoate + CoA + NAD+ <=> Acetyl-CoA + CO2 + NADH + H+ (R00705, EC 1.2.1.18, 1.2.1.27). Catalysed by malonate-semialdehyde dehydrogenase (acetylating) / methylmalonate-semialdehyde dehydrogenase: mmsA (BTI_139), mmsA (BTI_5432), mmsA (BTI_5565).
* 3-Oxopropanoate => Acetyl-CoA. 3-Oxopropanoate + CoA + NADP+ <=> Acetyl-CoA + CO2 + NADPH + H+ (R00706, EC 1.2.1.18). Catalysed by malonate-semialdehyde dehydrogenase (acetylating) / methylmalonate-semialdehyde dehydrogenase: mmsA.
* Propanoyl-CoA <=> Propionyladenylate. Propionyladenylate + CoA <=> AMP + Propanoyl-CoA (R00926, EC 6.2.1.1). Catalysed by acetyl-CoA synthetase: BTI_2454, acs (BTI_4347), BTI_5431.
* Propionyladenylate <=> Propanoate. ATP + Propanoate <=> Diphosphate + Propionyladenylate (R01354, EC 6.2.1.1). Catalysed by acetyl-CoA synthetase: BTI_2454, acs, BTI_5431.
* Propanoyl phosphate <=> Propanoyl-CoA. Propanoyl-CoA + Orthophosphate <=> Propanoyl phosphate + CoA (R00921, EC 2.3.1.8). Catalysed by phosphate acetyltransferase: BTI_5038.
* Thiamin diphosphate + 2-Oxobutanoate => 2-(alpha-Hydroxypropyl)thiamine diphosphate. 2-Oxobutanoate + Thiamin diphosphate <=> 2-(alpha-Hydroxypropyl)thiamine diphosphate + CO2 (R10996, EC 1.2.4.4). Catalysed by 2-oxoisovalerate dehydrogenase E1 component subunit alpha: pdhA (BTI_4614), bkdA1 (BTI_4842); 2-oxoisovalerate dehydrogenase E1 component subunit beta: BTI_4613, bkdA2 (BTI_4843).
* 2-(alpha-Hydroxypropyl)thiamine diphosphate + Enzyme N6-(lipoyl)lysine <=> Enzyme N6-(S-propyldihydrolipoyl)lysine + Thiamin diphosphate (R10997, EC 1.2.4.4). Catalysed by 2-oxoisovalerate dehydrogenase E1 component subunit alpha: pdhA, bkdA1; 2-oxoisovalerate dehydrogenase E1 component subunit beta: BTI_4613, bkdA2.
* Enzyme N6-(S-propyldihydrolipoyl)lysine => Enzyme N6-(dihydrolipoyl)lysine + Propanoyl-CoA. Propanoyl-CoA + Enzyme N6-(dihydrolipoyl)lysine <=> CoA + Enzyme N6-(S-propyldihydrolipoyl)lysine (R10998, EC 2.3.1.168). Catalysed by 2-oxoisovalerate dehydrogenase E2 component (dihydrolipoyl transacylase): BTI_4612, bkdB (BTI_4844).
* Enzyme N6-(dihydrolipoyl)lysine => Enzyme N6-(lipoyl)lysine. Enzyme N6-(dihydrolipoyl)lysine + NAD+ <=> Enzyme N6-(lipoyl)lysine + NADH + H+ (R07618, EC 1.8.1.4). Catalysed by dihydrolipoyl dehydrogenase: lpdA (BTI_1337), lpdA (BTI_2305), lpdA (BTI_4845).
* Propanoate <=> Propanoyl phosphate. ATP + Propanoate <=> ADP + Propanoyl phosphate (R01353, EC 2.7.2.1). Catalysed by acetate kinase: ackA (BTI_5037).
* 3-Oxopropanoate <=> beta-Alanine. L-Alanine + 3-Oxopropanoate <=> Pyruvate + beta-Alanine (R00907, EC 2.6.1.18). Catalysed by beta-alanine--pyruvate transaminase: BTI_5564, BTI_956.
* beta-Alanine <=> 3-Oxopropanoate. beta-Alanine + 2-Oxoglutarate <=> 3-Oxopropanoate + L-Glutamate (R00908, EC 2.6.1.19). Catalysed by 4-aminobutyrate aminotransferase: gabT (BTI_4448).
* Acetyl-CoA => Malonyl-CoA. ATP + Acetyl-CoA + HCO3- <=> ADP + Orthophosphate + Malonyl-CoA (R00742, EC 6.4.1.2). Catalysed by acetyl-CoA carboxylase, biotin carboxylase subunit: accC (BTI_624); acetyl-CoA carboxylase carboxyl transferase subunit alpha: accA (BTI_1397), accA (BTI_5559); acetyl-CoA carboxylase carboxyl transferase subunit beta: accD (BTI_4208); acetyl-CoA carboxylase biotin carboxyl carrier protein: accB (BTI_625).
* (S)-Methylmalonate semialdehyde => Propanoyl-CoA. (S)-Methylmalonate semialdehyde + CoA + NAD+ <=> Propanoyl-CoA + CO2 + NADH + H+ (R00935, EC 1.2.1.27). Catalysed by malonate-semialdehyde dehydrogenase (acetylating) / methylmalonate-semialdehyde dehydrogenase: mmsA.
* Succinate <=> Succinyl-CoA. ATP + Succinate + CoA <=> ADP + Orthophosphate + Succinyl-CoA (R00405, EC 6.2.1.5). Catalysed by succinyl-CoA synthetase alpha subunit: sucD (BTI_3040); succinyl-CoA synthetase beta subunit: sucC (BTI_3041).
* Glycerone phosphate => Methylglyoxal. Glycerone phosphate <=> Methylglyoxal + Orthophosphate (R01016, EC 4.2.3.3). Catalysed by methylglyoxal synthase: mgsA (BTI_2681).

[Modules complete in this genome]
* Methylcitrate cycle (M00982)
